Valine, leucine, and isoleucine metabolism in Escherichia coli (genome 562.59170)
Subsystem of BiGGr 562_59170, a genome-scale metabolic model of Escherichia coli (genome 562.59170). It holds 16 reactions and 16 genes.
The model file names no subsystems; reactions are grouped by the subsystem or pathway that their identifiers have in BiGG, VMH, KEGG or MetaCyc, so a group may be only a fragment of its pathway.

1. 3-isopropylmalate dehydrogenase (IPMD), EC 1.1.1.85
   (2R,3S)-3-isopropylmalate(2-) + NAD(1-) => (2S)-2-isopropyl-3-oxosuccinate(2-) + hydron + NADH(2-)  (cytosol)
   Genes: PCLCEADO_02116 or PCLCEADO_00374

2. 2-Oxo-4-methyl-3-carboxypentanoate decarboxylation (OMCDC), EC 1.1.1.85
   (2S)-2-isopropyl-3-oxosuccinate(2-) + hydron => 4-methyl-2-oxopentanoate + CO2  (cytosol)
   Genes: none (spontaneous)

3. leucine transaminase (irreversible) (LEUTAi), EC 2.6.1.42, 2.6.1.6, 2.6.1.67
   4-methyl-2-oxopentanoate + L-glutamate(1-) => 2-oxoglutarate(2-) + L-leucine zwitterion  (cytosol)
   Genes: PCLCEADO_02819 or PCLCEADO_02522

4. isoleucine transaminase (ILETA), EC 2.6.1.42
   2-oxoglutarate(2-) + L-isoleucine zwitterion <=> (S)-3-methyl-2-oxovalerate + L-glutamate(1-)  (cytosol)
   Genes: PCLCEADO_02819

5. valine transaminase (VALTA), EC 2.6.1.42, 2.6.1.6
   2-oxoglutarate(2-) + L-valine zwitterion <=> 3-methyl-2-oxobutanoate + L-glutamate(1-)  (cytosol)
   Genes: PCLCEADO_02819

6. 2-isopropylmalate synthase (IPPS), EC 2.3.3.13
   3-methyl-2-oxobutanoate + acetyl-CoA(4-) + H2O => (2S)-2-isopropylmalate(2-) + coenzyme A(4-) + hydron  (cytosol)
   Genes: PCLCEADO_02115

7. 2-isopropylmalate hydratase (IPPMIb), EC 4.2.1.33
   2-isopropylmaleate(2-) + H2O <=> (2S)-2-isopropylmalate(2-)  (cytosol)
   Genes: PCLCEADO_02118 and PCLCEADO_02117

8. 2-aceto-2-hydroxybutanoate synthase (ACHBS), EC 2.2.1.6
   2-oxobutanoate + hydron + pyruvate => (S)-2-acetyl-2-hydroxybutanoate + CO2  (cytosol)
   Genes: (PCLCEADO_02922 and PCLCEADO_02921) or (PCLCEADO_02113 and PCLCEADO_02112)

9. ketol-acid reductoisomerase (2-Acetolactate) (KARA2), EC 1.1.1.86
   (S)-2-acetyl-2-hydroxybutanoate + hydron + NADPH(4-) <=> (2R,3R)-2,3-dihydroxy-3-methylpentanoate + NADP(3-)  (cytosol)
   Genes: PCLCEADO_02815

10. Dihydroxy-acid dehydratase (2,3-dihydroxy-3-methylpentanoate) (DHAD2), EC 4.2.1.9
   (2R,3R)-2,3-dihydroxy-3-methylpentanoate => (S)-3-methyl-2-oxovalerate + H2O  (cytosol)
   Genes: PCLCEADO_02818

11. ketol-acid reductoisomerase (2,3-dihydroxy-3-methylbutanoate) (KARA1), EC 1.1.1.383, 1.1.1.86
   (R)-2,3-dihydroxy-3-methylbutanoate + NADP(3-) <=> (2S)-2-hydroxy-2-methyl-3-oxobutanoate + hydron + NADPH(4-)  (cytosol)
   Genes: PCLCEADO_02815

12. acetolactate synthase (ACLS), EC 2.2.1.6
   hydron + 2 pyruvate => (2S)-2-hydroxy-2-methyl-3-oxobutanoate + CO2  (cytosol)
   Genes: (PCLCEADO_02113 and PCLCEADO_02112) or (PCLCEADO_02922 and PCLCEADO_02921)

13. Valine-pyruvate aminotransferase (VPAMTr), EC 2.6.1.66
   3-methyl-2-oxobutanoate + L-alanine <=> pyruvate + L-valine zwitterion  (cytosol)
   Genes: PCLCEADO_03025

14. dihydroxy-acid dehydratase (2,3-dihydroxy-3-methylbutanoate) (DHAD1), EC 4.2.1.9
   (R)-2,3-dihydroxy-3-methylbutanoate => 3-methyl-2-oxobutanoate + H2O  (cytosol)
   Genes: PCLCEADO_02818

15. 3-isopropylmalate dehydratase (IPPMIa), EC 4.2.1.33
   (2R,3S)-3-isopropylmalate(2-) <=> 2-isopropylmaleate(2-) + H2O  (cytosol)
   Genes: PCLCEADO_02118 and PCLCEADO_02117

16. L-threonine deaminase (THRD_L), EC 4.3.1.19
   L-threonine zwitterion => 2-oxobutanoate + ammonium  (cytosol)
   Genes: PCLCEADO_02817 or PCLCEADO_03467

Genes: PCLCEADO_02819, PCLCEADO_02118, PCLCEADO_02117, PCLCEADO_02922, PCLCEADO_02921, PCLCEADO_02113, PCLCEADO_02112, PCLCEADO_02818, PCLCEADO_02522, PCLCEADO_02116, PCLCEADO_00374, PCLCEADO_02815, PCLCEADO_02115, PCLCEADO_02817, PCLCEADO_03467, PCLCEADO_03025